Purine metabolism in an organism or community that the file does not name
Subsystem of lista-GEM (LabFisUFV/lista-GEM), a genome-scale metabolic model of an organism or community that the file does not name. It holds 85 reactions and 50 genes.
The model file names no subsystems; reactions are grouped by the subsystem or pathway that their identifiers have in BiGG, VMH, KEGG or MetaCyc, so a group may be only a fragment of its pathway.

- 3',5'-cyclic dAMP + H2O -> dAMP + H+ in the cytoplasm. 3',5'-cyclic-nucleotide phosphodiesterase (EC 3.1.4.53), encoded by ODQ76722.1. Identified from homology to Yarrowia lipolytica
- 3',5'-cyclic IMP + H2O -> H+ + IMP in the cytoplasm. 3',5'-cyclic-nucleotide phosphodiesterase (EC 3.1.4.53), encoded by ODQ76722.1. Identified from homology to Yarrowia lipolytica
- GTP + IMP + L-aspartate -> adenylo-succinate + GDP + 2 H+ + phosphate in the cytoplasm. adenylosuccinate synthase (EC 6.3.4.4), encoded by ODQ70172.1. Included by getModelFromHomology
- adenylo-succinate <-> AMP + fumarate in the cytoplasm. adenylosuccinate lyase (EC 4.3.2.2), encoded by ODQ75753.1. Included by getModelFromHomology
- H2O + IMP + NAD -> H+ + NADH + xanthosine-5-phosphate in the cytoplasm. IMP dehydrogenase (EC 1.1.1.205), encoded by ODQ70520.1. Included by getModelFromHomology
- ATP + H2O + L-glutamine + xanthosine-5-phosphate -> AMP + diphosphate + GMP + 2 H+ + L-glutamate in the cytoplasm. GMP synthase (EC 6.3.5.2), encoded by ODQ70554.1. Included by getModelFromHomology
- ATP + GMP -> ADP + GDP in the cytoplasm. guanylate kinase (EC 2.7.4.8), encoded by ODQ74818.1. Included by getModelFromHomology
- dATP + GMP <-> dADP + GDP in the cytoplasm. guanylate kinase (GMP:dATP) (EC 2.7.4.8), encoded by ODQ74818.1. Included by getModelFromHomology
- ATP + dADP -> ADP + dATP in the cytoplasm. nucleoside diphosphate kinase (EC 2.7.4.6), encoded by ODQ72064.1. Identified by MENECO to produce biomass components
- phosphoribosyl-formamido-carboxamide <-> H2O + IMP in the cytoplasm. inosine monophosphate cyclohydrolase (EC 2.1.2.3, 3.5.4.10), encoded by ODQ73503.1. Included by getModelFromHomology
- 3',5'-cyclic CMP + H2O -> CMP + H+ in the cytoplasm. 3',5'-cyclic-nucleotide phosphodiesterase (EC 3.1.4.53), encoded by ODQ76722.1. Identified from homology to Yarrowia lipolytica
- adenine + H+ + H2O -> ammonium + hypoxanthine in the cytoplasm. adenine deaminase (EC 3.5.4.2), encoded by ODQ72016.1. Included by getModelFromHomology
- hypoxanthine + PRPP -> diphosphate + IMP in the cytoplasm. hypoxanthine phosphoribosyltransferase (Hypoxanthine) (EC 2.4.2.8), encoded by ODQ70741.1. Included by getModelFromHomology
- inosine + phosphate <-> alpha-D-ribose 1-phosphate(2-) + hypoxanthine in the cytoplasm. inosine phosphorylase (EC 2.4.2.1), encoded by ODQ76334.1. Included by getModelFromHomology
- alpha-D-ribose 1-phosphate(2-) <-> ribose-5-phosphate in the cytoplasm. phosphopentomutase (EC 5.4.2.2, 5.4.2.7), encoded by ODQ72706.1 or ODQ73134.1. Included by getModelFromHomology
- ATP + ribose-5-phosphate -> AMP + H+ + PRPP in the cytoplasm. phosphoribosylpyrophosphate synthetase (EC 2.7.6.1), encoded by ODQ70135.1 or ODQ71930.1 or ODQ76129.1. Included by getModelFromHomology
- adenine + PRPP -> AMP + diphosphate in the cytoplasm. adenine phosphoribosyltransferase (EC 2.4.2.7), encoded by ODQ72618.1. Included by getModelFromHomology
- guanine + PRPP -> diphosphate + GMP in the cytoplasm. guanine phosphoribosyltransferase (EC 2.4.2.8), encoded by ODQ70741.1. Included by getModelFromHomology
- H2O + L-glutamine + PRPP -> 5-phosphoribosylamine + diphosphate + L-glutamate in the cytoplasm. phosphoribosylpyrophosphate amidotransferase (EC 2.4.2.14), encoded by ODQ73568.1. Included by getModelFromHomology
- 5-phosphoribosylamine + ATP + L-glycine -> 5-phospho-ribosyl-glycineamide + ADP + H+ + phosphate in the cytoplasm. phosphoribosylglycinamidine synthetase (EC 6.3.3.1, 6.3.4.13), encoded by ODQ72589.1. Included by getModelFromHomology
- 10-formyl-THF + 5-phospho-ribosyl-glycineamide -> 5'-phosphoribosyl-N-formylglycineamide + H+ + THF in the cytoplasm. glycinamide ribotide transformylase (EC 2.1.2.2), encoded by ODQ73668.1. Identified from homology to Yarrowia lipolytica
- 5'-phosphoribosyl-N-formylglycineamide + ATP + H2O + L-glutamine -> 5'-phosphoribosyl-N-formylglycineamidine + ADP + H+ + L-glutamate + phosphate in the cytoplasm. 5'-phosphoribosylformyl glycinamidine synthetase (EC 6.3.5.3), encoded by ODQ72548.1. Included by getModelFromHomology
- 5'-phosphoribosyl-N-formylglycineamidine + ATP -> 5'-phosphoribosyl-5-aminoimidazole + ADP + 2 H+ + phosphate in the cytoplasm. phopshoribosylaminoimidazole synthetase (EC 6.3.3.1, 6.3.4.13), encoded by ODQ72589.1. Included by getModelFromHomology
- 5'-phosphoribosyl-5-aminoimidazole + ATP + carbon dioxide + H2O -> ADP + H+ + phosphate + phosphoribosyl-carboxy-aminoimidazole in the cytoplasm. phosphoribosylaminoimidazole-carboxylase (EC 4.1.1.21), encoded by ODQ71656.1. Included by getModelFromHomology
- ATP + L-aspartate + phosphoribosyl-carboxy-aminoimidazole -> 5'-phosphoribosyl-4-(N-succinocarboxamide)-5-aminoimidazole + ADP + H+ + phosphate in the cytoplasm. phosphoribosyl amino imidazolesuccinocarbozamide synthetase (EC 6.3.2.6), encoded by ODQ74799.1. Included by getModelFromHomology
- 5'-phosphoribosyl-4-(N-succinocarboxamide)-5-aminoimidazole -> AICAR + fumarate in the cytoplasm. adenylosuccinate lyase (AICAR) (EC 4.3.2.2), encoded by ODQ75753.1. Included by getModelFromHomology
- 10-formyl-THF + AICAR <-> phosphoribosyl-formamido-carboxamide + THF in the cytoplasm. phosphoribosylaminoimidazolecarboxamide formyltransferase (EC 2.1.2.3, 3.5.4.10), encoded by ODQ73503.1. Included by getModelFromHomology
- 5-phospho-ribosyl-glycineamide + ATP + formate -> 5'-phosphoribosyl-N-formylglycineamide + ADP + phosphate in the cytoplasm. glycinamide ribonucleotide transformylase (EC 2.1.2.-), encoded by ODQ71656.1. Included by getModelFromHomology
- guanosine + phosphate <-> alpha-D-ribose 1-phosphate(2-) + guanine in the cytoplasm. guanosine phosphorylase (EC 2.4.2.1), encoded by ODQ76334.1. Included by getModelFromHomology
- guanine + H+ + H2O -> 9H-xanthine + ammonium in the cytoplasm. guanine deaminase (EC 3.5.4.3), encoded by ODQ72734.1. Included by getModelFromHomology
- 9H-xanthine + H2O + NAD -> urate + H+ + NADH in the cytoplasm. xanthine dehydrogenase (EC 1.17.1.4), encoded by ODQ73508.1. Included by getModelFromHomology
- urate + H2O + oxygen -> 5-hydroxyisourate + hydrogen peroxide in the cytoplasm. urate oxidase (EC 1.7.3.3), encoded by ODQ72075.1. Included by getModelFromHomology
- 5-hydroxyisourate + H2O -> OHCU in the cytoplasm. hydroxyisourate hydrolase (EC 3.5.2.17), encoded by ODQ76710.1. Included by getModelFromHomology
- OHCU <-> allantoin + carbon dioxide in the cytoplasm. OHCU decarboxylase (EC 4.1.1.97), encoded by ODQ75583.1. Included by getModelFromHomology
- allantoin + H2O <-> allantoate + H+ in the cytoplasm. allantoinase, reaction (EC 3.5.2.5), encoded by ODQ72534.1. Included by getModelFromHomology
- allantoate + H2O <-> urea + ureidoglycolic acid in the cytoplasm. allantoate amidinohydrolase (EC 3.5.3.4), encoded by ODQ71638.1 or ODQ72676.1. Included by getModelFromHomology
- 2 H+ + H2O + ureidoglycolic acid -> 2 ammonium + carbon dioxide + glyoxylate in the cytoplasm. ureidoglycolate hydrolase (EC 4.3.2.3), encoded by ODQ71638.1 or ODQ72676.1. Included by getModelFromHomology
- adenosine + H+ + H2O -> ammonium + inosine in the cytoplasm. adenosine deaminase (EC 3.5.4.2), encoded by ODQ72016.1. Included by getModelFromHomology
- adenosine + ATP -> ADP + AMP + H+ in the cytoplasm. adenosine kinase (EC 2.7.1.20), encoded by ODQ69247.1. Included by getModelFromHomology
- AMP + H+ + H2O -> ammonium + IMP in the cytoplasm. adenosine monophosphate deaminase (EC 3.5.4.6), encoded by ODQ76237.1. Included by getModelFromHomology
- ATP -> 3',5'-cyclic AMP + diphosphate in the cytoplasm. adenylate cyclase (EC 4.6.1.1), encoded by ODQ69213.1. Included by getModelFromHomology
- 3',5'-cyclic AMP + H2O -> AMP + H+ in the cytoplasm. 3',5'-cyclic-nucleotide phosphodiesterase (EC 3.1.4.17, 3.1.4.53), encoded by ODQ76722.1. Identified from homology to Yarrowia lipolytica
- AMP + ATP -> 2 ADP in the cytoplasm. adenylate kinase (EC 2.7.4.3), encoded by ODQ72719.1 or ODQ74535.1. Included by getModelFromHomology
- AMP + ATP -> 2 ADP in the mitochondrion. adenylate kinase (EC 2.7.4.10), encoded by ODQ72719.1 or ODQ74535.1. Included by getModelFromHomology
- AMP + GTP <-> ADP + GDP in the mitochondrion. adenylate kinase (GTP) (EC 2.7.4.10), encoded by ODQ72719.1 or ODQ74535.1. Included by getModelFromHomology
- ADP + ATP + H+ -> P(1),P(4)-bis(5'-adenosyl) tetraphosphate + phosphate in the cytoplasm. ATP adenylyltransferase (EC 2.7.7.5, 2.7.7.53), encoded by ODQ75002.1. Identified from homology to Yarrowia lipolytica
- H2O + P(1),P(4)-bis(5'-adenosyl) tetraphosphate <-> 2 ADP + 2 H+ in the cytoplasm. Ap4A hydrolase (EC 3.6.1.29), encoded by ODQ70819.1. Included by getModelFromHomology
- ATP [cytoplasm] + H2O [cytoplasm] -> ADP [cytoplasm] + H+ [extracellular] + phosphate [cytoplasm]. ATPase, cytosolic (EC 3.6.1.5, 3.6.3.6), encoded by ODQ71294.1. Included by getModelFromHomology
- 2'-deoxyadenosine + H+ + H2O -> 2'-deoxyinosine + ammonium in the cytoplasm. deoxyadenosine deaminase (EC 3.5.4.2), encoded by ODQ72016.1. Included by getModelFromHomology
- ATP + dGMP <-> ADP + dGDP in the cytoplasm. deoxyguanylate kinase (dGMP:ATP) (EC 2.7.4.8), encoded by ODQ74818.1. Included by getModelFromHomology
- ATP + dGDP -> ADP + dGTP in the cytoplasm. nucleoside diphosphate kinase (EC 2.7.4.6), encoded by ODQ72064.1. Identified by MENECO to produce biomass components
- ADP + H2O -> AMP + H+ + phosphate in the cytoplasm. nucleoside diphosphatase (EC 3.6.1.5), encoded by ODQ71294.1. Included by getModelFromHomology
- GDP + H2O -> GMP + H+ + phosphate in the cytoplasm. nucleoside diphosphatase (EC 3.6.1.5), encoded by ODQ71294.1. Included by getModelFromHomology
- H2O + UDP -> H+ + phosphate + UMP in the cytoplasm. nucleoside diphosphatase (EC 3.6.1.5), encoded by ODQ71294.1. Included by getModelFromHomology
- ATP + dTDP -> ADP + dTTP in the cytoplasm. nucleoside diphosphate kinase (EC 2.7.4.6), encoded by ODQ72064.1. Identified by MENECO to produce biomass components
- ATP + GDP -> ADP + GTP in the cytoplasm. nucleoside diphosphate kinase (EC 2.7.4.6), encoded by ODQ72064.1. Identified by MENECO to produce biomass components
- ATP + dIDP <-> ADP + dITP in the cytoplasm. nucleoside diphosphate kinase (EC 2.7.4.6), encoded by ODQ72064.1. Identified by MENECO to produce biomass components
- dITP + H2O -> 2'-deoxyinosine-5-phosphate + diphosphate + H+ in the cytoplasm. 2'-Deoxyinosine-5'-triphosphate pyrophosphohydrolase (EC 3.6.1.19), encoded by ODQ71636.1. Included by getModelFromHomology
- ATP + dUDP <-> ADP + dUTP in the cytoplasm. nucleoside diphosphate kinase (EC 2.7.4.6), encoded by ODQ72064.1. Identified by MENECO to produce biomass components
- GTP + H2O -> GDP + H+ + phosphate in the cytoplasm. nucleoside triphosphatase (EC 3.6.1.5), encoded by ODQ69319.1 or ODQ71294.1 or ODQ71314.1 or ODQ74182.1 or ODQ76171.1. Included by getModelFromHomology
- ATP + UDP -> ADP + UTP in the cytoplasm. nucleoside-diphosphate kinase (ATP:UDP) (EC 2.7.4.6), encoded by ODQ72064.1. Identified by MENECO to produce biomass components
- H2O + UTP -> H+ + phosphate + UDP in the cytoplasm. nucleoside triphosphatase (EC 3.6.1.5), encoded by ODQ71294.1. Included by getModelFromHomology
- D-glucose 6-phosphate <-> D-glucose 1-phosphate in the cytoplasm. phosphoglucomutase (EC 5.4.2.2), encoded by ODQ72706.1. Included by getModelFromHomology
- guanosine + phosphate <-> alpha-D-ribose 1-phosphate(2-) + guanine in the mitochondrion. guanosine phosphorylase (EC 2.4.2.1), encoded by ODQ76334.1. Included by getModelFromHomology
- ADP + H+ + phosphoenolpyruvate -> ATP + pyruvate in the cytoplasm. pyruvate kinase (EC 2.7.1.40), encoded by ODQ76269.1. Included by getModelFromHomology
- ADP + TRX1 -> dADP + H2O + TRX1 disulphide in the cytoplasm. ribonucleotide reductase (EC 1.17.4.1), encoded by ODQ70734.1 or ODQ74377.1. Included by getModelFromHomology
- ADP + TRX1 -> dADP + H2O + TRX1 disulphide in the nucleus. ribonucleotide reductase (EC 1.17.4.1), encoded by ODQ70734.1 or ODQ74377.1. Included by getModelFromHomology
- CDP + TRX1 -> dCDP + H2O + TRX1 disulphide in the nucleus. ribonucleotide reductase (EC 1.17.4.1), encoded by ODQ70734.1 or ODQ74377.1. Included by getModelFromHomology
- GDP + TRX1 -> dGDP + H2O + TRX1 disulphide in the cytoplasm. ribonucleotide reductase (EC 1.17.4.1), encoded by ODQ70734.1 or ODQ74377.1. Included by getModelFromHomology
- GDP + TRX1 -> dGDP + H2O + TRX1 disulphide in the nucleus. ribonucleotide reductase (EC 1.17.4.1), encoded by ODQ70734.1 or ODQ74377.1. Included by getModelFromHomology
- ATP + H+ + sulphate -> 5'-adenylyl sulfate + diphosphate in the cytoplasm. sulfate adenylyltransferase (EC 2.7.7.4), encoded by ODQ75936.1 or ODQ75937.1. Included by getModelFromHomology
- 5'-adenylyl sulfate + ATP -> 3'-phospho-5'-adenylyl sulfate + ADP + H+ in the cytoplasm. adenylyl-sulfate kinase (EC 2.7.1.25), encoded by ODQ75936.1 or ODQ75937.1. Included by getModelFromHomology
- H2O + ADP-ribose -> AMP + 2 H+ + ribose-5-phosphate in the cytoplasm. ADP-ribose ribophosphohydrolase (EC 3.6.1.13), encoded by ODQ74360.1. Included by getModelFromHomology
- GTP + H2O -> diphosphate + GMP + H+ in the cytoplasm. GTP diphosphohydrolase (diphosphate-forming); (EC 3.6.1.19), encoded by ODQ71636.1. Included by getModelFromHomology
- GTP + H2O -> 3',5'-cyclic GMP + diphosphate + H+ in the cytoplasm. GTP diphosphate-lyase (cyclizing; 3',5'-cyclic-GMP-forming) (EC 4.6.1.1), encoded by ODQ69213.1. Included by getModelFromHomology
- 3',5'-cyclic GMP + H2O -> GMP + H+ in the cytoplasm. 3',5'-cyclic-nucleotide phosphodiesterase (EC 3.1.4.53), encoded by ODQ76722.1. Identified from homology to Yarrowia lipolytica
- CDP + H2O -> CMP + H+ + phosphate in the cytoplasm. nucleoside diphosphatase (EC 3.6.1.5), encoded by ODQ71294.1. Included by getModelFromHomology
- H2O + IDP -> H+ + IMP + phosphate in the cytoplasm. nucleoside diphosphatase (EC 3.6.1.5), encoded by ODQ71294.1. Included by getModelFromHomology
- ATP + CDP -> ADP + CTP in the cytoplasm. nucleoside diphosphate kinase (EC 2.7.4.6), encoded by ODQ72064.1. Identified by MENECO to produce biomass components
- CTP + H2O -> CDP + H+ + phosphate in the cytoplasm. nucleoside triphosphatase (EC 3.6.1.5), encoded by ODQ71294.1. Included by getModelFromHomology
- CDP + TRX1 -> dCDP + H2O + TRX1 disulphide in the cytoplasm. ribonucleotide reductase (EC 1.17.4.1), encoded by ODQ70734.1 or ODQ74377.1. Included by getModelFromHomology
- ATP + dCDP -> ADP + dCTP in the cytoplasm. nucleoside diphosphate kinase (EC 2.7.4.6), encoded by ODQ72064.1. Identified by MENECO to produce biomass components
- ATP + IDP -> ADP + ITP in the cytoplasm. nucleoside diphosphate kinase (EC 2.7.4.6), encoded by ODQ72064.1. Identified by MENECO to produce biomass components
- H2O + ITP -> H+ + IDP + phosphate in the cytoplasm. nucleoside triphosphatase (EC 3.6.1.5), encoded by ODQ71294.1. Included by getModelFromHomology
- H2O + ITP -> diphosphate + H+ + IMP in the cytoplasm. Inosine 5'-triphosphate pyrophosphohydrolase (EC 3.6.1.19), encoded by ODQ71636.1. Included by getModelFromHomology

Genes: ODQ76722.1, ODQ72548.1, ODQ72016.1, ODQ72618.1, ODQ69247.1, ODQ76237.1, ODQ69213.1, ODQ72719.1, ODQ74535.1, ODQ75753.1, ODQ70172.1, ODQ75936.1, ODQ75937.1, ODQ71638.1, ODQ72676.1, ODQ72534.1, ODQ70819.1, ODQ75002.1, ODQ71294.1, ODQ74818.1, ODQ73668.1, ODQ70554.1, ODQ72734.1, ODQ70741.1, ODQ70520.1, ODQ73503.1, ODQ72064.1, ODQ69319.1, ODQ71314.1, ODQ74182.1, ODQ76171.1, ODQ72589.1, ODQ72706.1, ODQ73134.1, ODQ74799.1, ODQ71656.1, ODQ73568.1, ODQ70135.1, ODQ71930.1, ODQ76129.1, ODQ76334.1, ODQ76269.1, ODQ70734.1, ODQ74377.1, ODQ74360.1, ODQ73508.1, ODQ72075.1, ODQ76710.1, ODQ75583.1, ODQ71636.1